Transport, Inner Membrane in Scardovia inopinata JCM 12537
Subsystem of EMBL GEMs Scardovia inopinata JCM 12537, a genome-scale metabolic model of Scardovia inopinata JCM 12537. It holds 81 reactions and 33 genes.
The model file names no subsystems; reactions are grouped by the subsystem or pathway that their identifiers have in BiGG, VMH, KEGG or MetaCyc, so a group may be only a fragment of its pathway.

1. 2-Acyl-sn-glycero-3-phosphatidate (n-C12:0) transporter via facilitated diffusion (periplasm) (2AGPA120tipp)
   2-dodecanoyl-sn-glycerol 3-phosphate [periplasm] -> 2-dodecanoyl-sn-glycerol 3-phosphate [cytosol]

2. 2-Acyl-sn-glycero-3-phosphatidate (n-C16:0) transporter via facilitated diffusion (periplasm) (2AGPA160tipp)
   2-hexadecanoyl-sn-glycerol 3-phosphate [periplasm] -> 2-hexadecanoyl-sn-glycerol 3-phosphate [cytosol]

3. 2-Acyl-sn-glycero-3-phosphatidate (n-C16:1) transporter via facilitated diffusion (periplasm) (2AGPA161tipp)
   2-hexadec-9-enoyl-sn-glycerol 3-phosphate [periplasm] -> 2-hexadec-9-enoyl-sn-glycerol 3-phosphate [cytosol]

4. 2-Acyl-sn-glycero-3-phosphatidate (n-C18:0) transporter via facilitated diffusion (periplasm) (2AGPA180tipp)
   2-octadecanoyl-sn-glycerol 3-phosphate [periplasm] -> 2-octadecanoyl-sn-glycerol 3-phosphate [cytosol]

5. 2-Acyl-sn-glycero-3-phosphatidate (n-C18:1) transporter via facilitated diffusion (periplasm) (2AGPA181tipp)
   2-octadec-11-enoyl-sn-glycerol 3-phosphate [periplasm] -> 2-octadec-11-enoyl-sn-glycerol 3-phosphate [cytosol]

6. 2-Acyl-sn-glycero-3-phosphoethanolamine (n-C12:0) transporter via facilitated diffusion (periplasm) (2AGPE120tipp)
   2-Acyl-sn-glycero-3-phosphoethanolamine (n-C12:0) [periplasm] -> 2-Acyl-sn-glycero-3-phosphoethanolamine (n-C12:0) [cytosol]

7. 2-Acyl-sn-glycero-3-phosphoethanolamine (n-C14:0) transporter via facilitated diffusion (periplasm) (2AGPE140tipp)
   2-Acyl-sn-glycero-3-phosphoethanolamine (n-C14:0) [periplasm] -> 2-Acyl-sn-glycero-3-phosphoethanolamine (n-C14:0) [cytosol]

8. 2-Acyl-sn-glycero-3-phosphoethanolamine (n-C14:1) transporter via facilitated diffusion (periplasm) (2AGPE141tipp)
   2-Acyl-sn-glycero-3-phosphoethanolamine (n-C14:1) [periplasm] -> 2-Acyl-sn-glycero-3-phosphoethanolamine (n-C14:1) [cytosol]

9. 2-Acyl-sn-glycero-3-phosphoethanolamine (n-C16:0) transporter via facilitated diffusion (periplasm) (2AGPE160tipp)
   2-Acyl-sn-glycero-3-phosphoethanolamine (n-C16:0) [periplasm] -> 2-Acyl-sn-glycero-3-phosphoethanolamine (n-C16:0) [cytosol]

10. 2-Acyl-sn-glycero-3-phosphoethanolamine (n-C16:1) transporter via facilitated diffusion (periplasm) (2AGPE161tipp)
   2-Acyl-sn-glycero-3-phosphoethanolamine (n-C16:1) [periplasm] -> 2-Acyl-sn-glycero-3-phosphoethanolamine (n-C16:1) [cytosol]

11. 2-Acyl-sn-glycero-3-phosphoethanolamine (n-C18:0) transporter via facilitated diffusion (periplasm) (2AGPE180tipp)
   2-Acyl-sn-glycero-3-phosphoethanolamine (n-C18:0) [periplasm] -> 2-Acyl-sn-glycero-3-phosphoethanolamine (n-C18:0) [cytosol]

12. 2-Acyl-sn-glycero-3-phosphoethanolamine (n-C18:1) transporter via facilitated diffusion (periplasm) (2AGPE181tipp)
   2-Acyl-sn-glycero-3-phosphoethanolamine (n-C18:1) [periplasm] -> 2-Acyl-sn-glycero-3-phosphoethanolamine (n-C18:1) [cytosol]

13. 2-Acyl-sn-glycero-3-phosphoglycerol (n-C12:0) transporter via facilitated diffusion (periplasm) (2AGPG120tipp)
   2-Acyl-sn-glycero-3-phosphoglycerol (n-C12:0) [periplasm] -> 2-Acyl-sn-glycero-3-phosphoglycerol (n-C12:0) [cytosol]

14. 2-Acyl-sn-glycero-3-phosphoglycerol (n-C14:0) transporter via facilitated diffusion (periplasm) (2AGPG140tipp)
   2-Acyl-sn-glycero-3-phosphoglycerol (n-C14:0) [periplasm] -> 2-Acyl-sn-glycero-3-phosphoglycerol (n-C14:0) [cytosol]

15. 2-Acyl-sn-glycero-3-phosphoglycerol (n-C14:1) transporter via facilitated diffusion (periplasm) (2AGPG141tipp)
   2-Acyl-sn-glycero-3-phosphoglycerol (n-C14:1) [periplasm] -> 2-Acyl-sn-glycero-3-phosphoglycerol (n-C14:1) [cytosol]

16. 2-Acyl-sn-glycero-3-phosphoglycerol (n-C16:0) transporter via facilitated diffusion (periplasm) (2AGPG160tipp)
   2-Acyl-sn-glycero-3-phosphoglycerol (n-C16:0) [periplasm] -> 2-Acyl-sn-glycero-3-phosphoglycerol (n-C16:0) [cytosol]

17. 2-Acyl-sn-glycero-3-phosphoglycerol (n-C16:1) transporter via facilitated diffusion (periplasm) (2AGPG161tipp)
   2-Acyl-sn-glycero-3-phosphoglycerol (n-C16:1) [periplasm] -> 2-Acyl-sn-glycero-3-phosphoglycerol (n-C16:1) [cytosol]

18. 2-Acyl-sn-glycero-3-phosphoglycerol (n-C18:0) transporter via facilitated diffusion (periplasm) (2AGPG180tipp)
   2-Acyl-sn-glycero-3-phosphoglycerol (n-C18:0) [periplasm] -> 2-Acyl-sn-glycero-3-phosphoglycerol (n-C18:0) [cytosol]

19. 2-Acyl-sn-glycero-3-phosphoglycerol (n-C18:1) transporter via facilitated diffusion (periplasm) (2AGPG181tipp)
   2-Acyl-sn-glycero-3-phosphoglycerol (n-C18:1) [periplasm] -> 2-Acyl-sn-glycero-3-phosphoglycerol (n-C18:1) [cytosol]

20. 4 hydroxyphenylacetate transport in via proton symport periplasm (4HOXPACt2pp)
   H+ [periplasm] + 4-Hydroxyphenylacetate [periplasm] -> H+ [cytosol] + 4-Hydroxyphenylacetate [cytosol]
   Genes: WP_040590390.1

21. Adenine transport via proton symport (reversible) (periplasm) (ADEt2rpp)
   Adenine [periplasm] + H+ [periplasm] <-> Adenine [cytosol] + H+ [cytosol]
   Genes: WP_006293671.1

22. L-alanine transport in via proton symport (periplasm) (ALAt2pp)
   L-Alanine [periplasm] + H+ [periplasm] -> L-Alanine [cytosol] + H+ [cytosol]
   Genes: WP_006292497.1

23. Beta-alanine transport in via proton symport (periplasm) (BALAt2pp)
   Beta-Alanine [periplasm] + H+ [periplasm] -> Beta-Alanine [cytosol] + H+ [cytosol]
   Genes: WP_006292497.1

24. Calcium transport via ABC system (periplasm) (CA2abcpp), EC 3.6.3.8
   ATP [cytosol] + H2O [cytosol] + Calcium [periplasm] -> ADP [cytosol] + Calcium [cytosol] + H+ [cytosol] + Phosphate [cytosol]
   Genes: WP_040590637.1

25. L-Cysteinylglycine (Cys-Gly) transport via ABC system (periplasm) (CGLYabcpp)
   ATP [cytosol] + H2O [cytosol] + Cys-Gly [periplasm] -> ADP [cytosol] + Cys-Gly [cytosol] + H+ [cytosol] + Phosphate [cytosol]
   Genes: WP_006293367.1 and WP_006293368.1 and WP_006293369.1 and WP_006293370.1 and WP_040590649.1

26. L-carnitine outward transport (H+ antiport) (CRNt2rpp)
   L-Carnitine [periplasm] + H+ [periplasm] <-> L-Carnitine [cytosol] + H+ [cytosol]

27. Copper transport via ABC system (periplasm) (CUabcpp), EC 3.6.3.4
   ATP [cytosol] + H2O [cytosol] + Cu2+ [periplasm] -> ADP [cytosol] + Cu2+ [cytosol] + H+ [cytosol] + Phosphate [cytosol]
   Genes: WP_006292582.1

28. L-cysteine uptake via ABC system (periplasm) (CYSabcpp), EC 3.6.3.21
   ATP [cytosol] + H2O [cytosol] + L-Cysteine [periplasm] -> ADP [cytosol] + L-Cysteine [cytosol] + H+ [cytosol] + Phosphate [cytosol]
   Genes: WP_006292928.1 and WP_006293830.1 and WP_048349257.1

29. D-alanine transport in via proton symport (periplasm) (DALAt2pp)
   D-Alanine [periplasm] + H+ [periplasm] -> D-Alanine [cytosol] + H+ [cytosol]
   Genes: WP_006292497.1

30. D-serine transport in via proton symport (periplasm) (DSERt2pp)
   H+ [periplasm] + D-Serine [periplasm] -> H+ [cytosol] + D-Serine [cytosol]
   Genes: WP_006292497.1

31. Formaldehyde transport via diffusion (periplasm) (FALDtpp)
   Formaldehyde [periplasm] <-> Formaldehyde [cytosol]
   Genes: none (spontaneous)

32. Iron (II) transport via ABC system (GTP) (periplasm) (FE2Gabcpp)
   GTP [cytosol] + H2O [cytosol] + Fe2+ [periplasm] -> Fe2+ [cytosol] + GDP [cytosol] + H+ [cytosol] + Phosphate [cytosol]
   Genes: WP_040590535.1

33. Iron (III) transport via ABC system (GTP) (periplasm) (FE3Gabcpp)
   GTP [cytosol] + H2O [cytosol] + Fe3+ [periplasm] -> Fe3+ [cytosol] + GDP [cytosol] + H+ [cytosol] + Phosphate [cytosol]
   Genes: WP_040590535.1

34. Enterochelin transport (secretion) (FEENTERtpp)
   Enterochelin [cytosol] + H+ [periplasm] -> H+ [cytosol] + Enterochelin [periplasm]

35. D-gluconate transport via proton symport, reversible (periplasm) (GLCNt2rpp)
   D-Gluconate [periplasm] + H+ [periplasm] <-> D-Gluconate [cytosol] + H+ [cytosol]
   Genes: WP_006292557.1

36. L-glutamine transport via ABC system (periplasm) (GLNabcpp), EC 3.6.3.21
   ATP [cytosol] + H2O [cytosol] + L-Glutamine [periplasm] -> ADP [cytosol] + L-Glutamine [cytosol] + H+ [cytosol] + Phosphate [cytosol]
   Genes: (WP_048349257.1 and WP_081442803.1) or (WP_006292928.1 and WP_006293301.1 and WP_081442803.1)

37. Glycine transport in via proton symport (periplasm) (GLYt2pp)
   Glycine [periplasm] + H+ [periplasm] -> Glycine [cytosol] + H+ [cytosol]
   Genes: WP_006292497.1

38. H2O transport via diffusion (periplasm) (H2Otpp)
   H2O [periplasm] <-> H2O [cytosol]
   Genes: WP_081442812.1 (can also be spontaneous)

39. Hexanoate transport via proton symport, reversible (periplasm) (HEXt2rpp)
   H+ [periplasm] + Hexanoate (n-C6:0) [periplasm] <-> H+ [cytosol] + Hexanoate (n-C6:0) [cytosol]

40. L-histidine transport via ABC system (periplasm) (HISabcpp), EC 3.6.3.21
   ATP [cytosol] + H2O [cytosol] + L-Histidine [periplasm] -> ADP [cytosol] + H+ [cytosol] + L-Histidine [cytosol] + Phosphate [cytosol]
   Genes: WP_048349257.1 and WP_081442803.1

41. L-histidine reversible transport via proton symport (periplasm) (HISt2rpp)
   H+ [periplasm] + L-Histidine [periplasm] <-> H+ [cytosol] + L-Histidine [cytosol]
   Genes: WP_040590378.1

42. L-lysine transport via ABC system (periplasm) (LYSabcpp), EC 3.6.3.21
   ATP [cytosol] + H2O [cytosol] + L-Lysine [periplasm] -> ADP [cytosol] + H+ [cytosol] + L-Lysine [cytosol] + Phosphate [cytosol]
   Genes: WP_048349257.1 and WP_081442803.1

43. Melibiose transport in via symport (periplasm) (MELIBt2pp)
   H+ [periplasm] + Melibiose [periplasm] -> H+ [cytosol] + Melibiose [cytosol]

44. Phosphatidate transport via ABC system (n-C12:0, periplasm) (PA120abcpp)
   ATP [cytosol] + H2O [cytosol] + 1,2-didodecanoyl-sn-glycerol 3-phosphate [cytosol] -> ADP [cytosol] + H+ [cytosol] + Phosphate [cytosol] + 1,2-didodecanoyl-sn-glycerol 3-phosphate [periplasm]
   Genes: WP_006293095.1 or WP_006293608.1

45. Phosphatidate transport via ABC system (n-C16:0, periplasm) (PA160abcpp)
   ATP [cytosol] + H2O [cytosol] + 1,2-dihexadecanoyl-sn-glycerol 3-phosphate [cytosol] -> ADP [cytosol] + H+ [cytosol] + Phosphate [cytosol] + 1,2-dihexadecanoyl-sn-glycerol 3-phosphate [periplasm]
   Genes: WP_006293095.1 or WP_006293608.1

46. Phosphatidate transport via ABC system (n-C16:1, periplasm) (PA161abcpp)
   ATP [cytosol] + H2O [cytosol] + 1,2-dihexadec-9-enoyl-sn-glycerol 3-phosphate [cytosol] -> ADP [cytosol] + H+ [cytosol] + Phosphate [cytosol] + 1,2-dihexadec-9-enoyl-sn-glycerol 3-phosphate [periplasm]
   Genes: WP_006293095.1 or WP_006293608.1

47. Phosphatidate transport via ABC system (n-C18:0, periplasm) (PA180abcpp)
   ATP [cytosol] + H2O [cytosol] + 1,2-dioctadecanoyl-sn-glycerol 3-phosphate [cytosol] -> ADP [cytosol] + H+ [cytosol] + Phosphate [cytosol] + 1,2-dioctadecanoyl-sn-glycerol 3-phosphate [periplasm]
   Genes: WP_006293095.1 or WP_006293608.1

48. Phosphatidate transport via ABC system (n-C18:1, periplasm) (PA181abcpp)
   ATP [cytosol] + H2O [cytosol] + 1,2-dioctadec-11-enoyl-sn-glycerol 3-phosphate [cytosol] -> ADP [cytosol] + H+ [cytosol] + Phosphate [cytosol] + 1,2-dioctadec-11-enoyl-sn-glycerol 3-phosphate [periplasm]
   Genes: WP_006293095.1 or WP_006293608.1

49. Phosphatidylethanolamine transport via ABC system (n-C12:0, periplasm) (PE120abcpp)
   ATP [cytosol] + H2O [cytosol] + Phosphatidylethanolamine (didodecanoyl, n-C12:0) [cytosol] -> ADP [cytosol] + H+ [cytosol] + Phosphate [cytosol] + Phosphatidylethanolamine (didodecanoyl, n-C12:0) [periplasm]
   Genes: WP_006293095.1 or WP_006293608.1 or WP_040590582.1

50. Phosphatidylethanolamine transport via ABC system (n-C14:0, periplasm) (PE140abcpp)
   ATP [cytosol] + H2O [cytosol] + Phosphatidylethanolamine (ditetradecanoyl, n-C14:0) [cytosol] -> ADP [cytosol] + H+ [cytosol] + Phosphate [cytosol] + Phosphatidylethanolamine (ditetradecanoyl, n-C14:0) [periplasm]
   Genes: WP_006293095.1 or WP_006293608.1

51. Phosphatidylethanolamine transport via ABC system (n-C14:1, periplasm) (PE141abcpp)
   ATP [cytosol] + H2O [cytosol] + Phosphatidylethanolamine (ditetradec-7-enoyl, n-C14:1) [cytosol] -> ADP [cytosol] + H+ [cytosol] + Phosphate [cytosol] + Phosphatidylethanolamine (ditetradec-7-enoyl, n-C14:1) [periplasm]
   Genes: WP_006293095.1 or WP_006293608.1

52. Phosphatidylethanolamine transport via ABC system (n-C16:0, periplasm) (PE160abcpp)
   ATP [cytosol] + H2O [cytosol] + Phosphatidylethanolamine (dihexadecanoyl, n-C16:0) [cytosol] -> ADP [cytosol] + H+ [cytosol] + Phosphate [cytosol] + Phosphatidylethanolamine (dihexadecanoyl, n-C16:0) [periplasm]
   Genes: WP_006293095.1 or WP_006293608.1 or WP_040590582.1

53. Phosphatidylethanolamine transport via ABC system (n-C16:1, periplasm) (PE161abcpp)
   ATP [cytosol] + H2O [cytosol] + Phosphatidylethanolamine (dihexadec-9enoyl, n-C16:1) [cytosol] -> ADP [cytosol] + H+ [cytosol] + Phosphate [cytosol] + Phosphatidylethanolamine (dihexadec-9enoyl, n-C16:1) [periplasm]
   Genes: WP_006293095.1 or WP_006293608.1 or WP_040590582.1

54. Phosphatidylethanolamine transport via ABC system (n-C18:0, periplasm) (PE180abcpp)
   ATP [cytosol] + H2O [cytosol] + Phosphatidylethanolamine (dioctadecanoyl, n-C18:0) [cytosol] -> ADP [cytosol] + H+ [cytosol] + Phosphate [cytosol] + Phosphatidylethanolamine (dioctadecanoyl, n-C18:0) [periplasm]
   Genes: WP_006293095.1 or WP_006293608.1 or WP_040590582.1

55. Phosphatidylethanolamine transport via ABC system (n-C18:1, periplasm) (PE181abcpp)
   ATP [cytosol] + H2O [cytosol] + Phosphatidylethanolamine (dioctadec-11-enoyl, n-C18:1) [cytosol] -> ADP [cytosol] + H+ [cytosol] + Phosphate [cytosol] + Phosphatidylethanolamine (dioctadec-11-enoyl, n-C18:1) [periplasm]
   Genes: WP_006293095.1 or WP_006293608.1 or WP_040590582.1

56. Phosphoenolpyruvate phosphate antiporter periplasm (PEPt6pp)
   Phosphate [cytosol] + Phosphoenolpyruvate [periplasm] -> Phosphoenolpyruvate [cytosol] + Phosphate [periplasm]

57. Phosphatidylglycerol transport via ABC system (n-C12:0, periplasm) (PG120abcpp)
   ATP [cytosol] + H2O [cytosol] + Phosphatidylglycerol (didodecanoyl, n-C12:0) [cytosol] -> ADP [cytosol] + H+ [cytosol] + Phosphate [cytosol] + Phosphatidylglycerol (didodecanoyl, n-C12:0) [periplasm]
   Genes: WP_006293095.1 or WP_006293608.1

58. Phosphatidylglycerol transport via ABC system (n-C14:0, periplasm) (PG140abcpp)
   ATP [cytosol] + H2O [cytosol] + Phosphatidylglycerol (ditetradecanoyl, n-C14:0) [cytosol] -> ADP [cytosol] + H+ [cytosol] + Phosphate [cytosol] + Phosphatidylglycerol (ditetradecanoyl, n-C14:0) [periplasm]
   Genes: WP_006293095.1 or WP_006293608.1

59. Phosphatidylglycerol transport via ABC system (n-C14:1, periplasm) (PG141abcpp)
   ATP [cytosol] + H2O [cytosol] + Phosphatidylglycerol (ditetradec-7-enoyl, n-C14:1) [cytosol] -> ADP [cytosol] + H+ [cytosol] + Phosphate [cytosol] + Phosphatidylglycerol (ditetradec-7-enoyl, n-C14:1) [periplasm]
   Genes: WP_006293095.1 or WP_006293608.1

60. Phosphatidylglycerol transport via ABC system (n-C16:0, periplasm) (PG160abcpp)
   ATP [cytosol] + H2O [cytosol] + Phosphatidylglycerol (dihexadecanoyl, n-C16:0) [cytosol] -> ADP [cytosol] + H+ [cytosol] + Phosphate [cytosol] + Phosphatidylglycerol (dihexadecanoyl, n-C16:0) [periplasm]
   Genes: WP_006293095.1 or WP_006293608.1

61. Phosphatidylglycerol transport via ABC system (n-C16:1, periplasm) (PG161abcpp)
   ATP [cytosol] + H2O [cytosol] + Phosphatidylglycerol (dihexadec-9-enoyl, n-C16:1) [cytosol] -> ADP [cytosol] + H+ [cytosol] + Phosphate [cytosol] + Phosphatidylglycerol (dihexadec-9-enoyl, n-C16:1) [periplasm]
   Genes: WP_006293095.1 or WP_006293608.1

62. Phosphatidylglycerol transport via ABC system (n-C18:0, periplasm) (PG180abcpp)
   ATP [cytosol] + H2O [cytosol] + Phosphatidylglycerol (dioctadecanoyl, n-C18:0) [cytosol] -> ADP [cytosol] + H+ [cytosol] + Phosphate [cytosol] + Phosphatidylglycerol (dioctadecanoyl, n-C18:0) [periplasm]
   Genes: WP_006293095.1 or WP_006293608.1

63. Phosphatidylglycerol transport via ABC system (n-C18:1, periplasm) (PG181abcpp)
   ATP [cytosol] + H2O [cytosol] + Phosphatidylglycerol (dioctadec-11-enoyl, n-C18:1) [cytosol] -> ADP [cytosol] + H+ [cytosol] + Phosphate [cytosol] + Phosphatidylglycerol (dioctadec-11-enoyl, n-C18:1) [periplasm]
   Genes: WP_006293095.1 or WP_006293608.1

64. Phosphatidylglycerophosphate transport via ABC system (n-C12:0, periplasm) (PGP120abcpp)
   ATP [cytosol] + H2O [cytosol] + Phosphatidylglycerophosphate (didodecanoyl, n-C12:0) [cytosol] -> ADP [cytosol] + H+ [cytosol] + Phosphate [cytosol] + Phosphatidylglycerophosphate (didodecanoyl, n-C12:0) [periplasm]
   Genes: WP_006293095.1 or WP_006293608.1 or WP_040590582.1

65. Phosphatidylglycerophosphate transport via ABC system (n-C14:1, periplasm) (PGP141abcpp)
   ATP [cytosol] + H2O [cytosol] + Phosphatidylglycerophosphate (ditetradec-7-enoyl, n-C14:1) [cytosol] -> ADP [cytosol] + H+ [cytosol] + Phosphate [cytosol] + Phosphatidylglycerophosphate (ditetradec-7-enoyl, n-C14:1) [periplasm]
   Genes: WP_006293095.1 or WP_006293608.1

66. Phosphatidylglycerophosphate transport via ABC system (n-C16:0, periplasm) (PGP160abcpp)
   ATP [cytosol] + H2O [cytosol] + Phosphatidylglycerophosphate (dihexadecanoyl, n-C16:0) [cytosol] -> ADP [cytosol] + H+ [cytosol] + Phosphate [cytosol] + Phosphatidylglycerophosphate (dihexadecanoyl, n-C16:0) [periplasm]
   Genes: WP_006293095.1 or WP_006293608.1 or WP_040590582.1

67. Phosphatidylglycerophosphate transport via ABC system (n-C16:1, periplasm) (PGP161abcpp)
   ATP [cytosol] + H2O [cytosol] + Phosphatidylglycerophosphate (dihexadec-9-enoyl, n-C16:1) [cytosol] -> ADP [cytosol] + H+ [cytosol] + Phosphate [cytosol] + Phosphatidylglycerophosphate (dihexadec-9-enoyl, n-C16:1) [periplasm]
   Genes: WP_006293095.1 or WP_006293608.1 or WP_040590582.1

68. Phosphatidylglycerophosphate transport via ABC system (n-C18:0, periplasm) (PGP180abcpp)
   ATP [cytosol] + H2O [cytosol] + Phosphatidylglycerophosphate (dioctadecanoyl, n-C18:0) [cytosol] -> ADP [cytosol] + H+ [cytosol] + Phosphate [cytosol] + Phosphatidylglycerophosphate (dioctadecanoyl, n-C18:0) [periplasm]
   Genes: WP_006293095.1 or WP_006293608.1 or WP_040590582.1

69. Phosphatidylglycerophosphate transport via ABC system (n-C18:1, periplasm) (PGP181abcpp)
   ATP [cytosol] + H2O [cytosol] + Phosphatidylglycerophosphate (dioctadec-11-enoyl, n-C18:1) [cytosol] -> ADP [cytosol] + H+ [cytosol] + Phosphate [cytosol] + Phosphatidylglycerophosphate (dioctadec-11-enoyl, n-C18:1) [periplasm]
   Genes: WP_006293095.1 or WP_006293608.1 or WP_040590582.1

70. L-phenylalanine reversible transport via proton symport (periplasm) (PHEt2rpp)
   H+ [periplasm] + L-Phenylalanine [periplasm] <-> H+ [cytosol] + L-Phenylalanine [cytosol]
   Genes: WP_040590378.1

71. Propanal transport via channel (periplasm) (PPALtpp)
   Propanal [cytosol] <-> Propanal [periplasm]

72. L-tryptophan reversible transport via proton symport (periplasm) (TRPt2rpp)
   H+ [periplasm] + L-Tryptophan [periplasm] <-> H+ [cytosol] + L-Tryptophan [cytosol]
   Genes: WP_040590378.1

73. L-tyrosine reversible transport via proton symport (periplasm) (TYRt2rpp)
   H+ [periplasm] + L-Tyrosine [periplasm] <-> H+ [cytosol] + L-Tyrosine [cytosol]
   Genes: WP_040590378.1

74. Uracil transport in via proton symport (periplasm) (URAt2pp)
   H+ [periplasm] + Uracil [periplasm] -> H+ [cytosol] + Uracil [cytosol]
   Genes: WP_006293074.1

75. D-xylose transport via ABC system (periplasm) (XYLabcpp)
   ATP [cytosol] + H2O [cytosol] + D-Xylose [periplasm] -> ADP [cytosol] + H+ [cytosol] + Phosphate [cytosol] + D-Xylose [cytosol]
   Genes: WP_006293321.1 and WP_006293322.1 and WP_006293323.1

76. Citrate transport out via proton antiport (periplasm) (CITt3pp)
   Citrate [cytosol] + H+ [periplasm] -> H+ [cytosol] + Citrate [periplasm]

77. Citrate transport via sodium symport periplasm (CITt4pp)
   Citrate [periplasm] + 2 Sodium [periplasm] -> Citrate [cytosol] + 2 Sodium [cytosol]

78. D-arabinose transport via proton symport (periplasm) (DARBt2rpp)
   H+ [periplasm] + D Arabinose [periplasm] -> H+ [cytosol] + D Arabinose [cytosol]

79. D-arabinose transport via proton antiport (periplasm) (DARBt3ipp)
   H+ [periplasm] + D Arabinose [cytosol] -> H+ [cytosol] + D Arabinose [periplasm]
   Genes: WP_040590479.1

80. Glutathione export via ABC system (cytoplasm to periplasm) (GTHRDabc2pp)
   ATP [cytosol] + Reduced glutathione [cytosol] + H2O [cytosol] -> ADP [cytosol] + H+ [cytosol] + Phosphate [cytosol] + Reduced glutathione [periplasm]
   Genes: WP_006293665.1

81. Reduced glutathione via ABC system (periplasm) (GTHRDabcpp)
   ATP [cytosol] + H2O [cytosol] + Reduced glutathione [periplasm] -> ADP [cytosol] + Reduced glutathione [cytosol] + H+ [cytosol] + Phosphate [cytosol]
   Genes: (WP_006293270.1 and WP_006293271.1 and WP_006293272.1 and WP_006293273.1) or (WP_006293270.1 and WP_006293271.1 and WP_006293272.1 and WP_006293371.1)

Genes: WP_040590390.1, WP_006293671.1, WP_006292497.1, WP_040590637.1, WP_006293367.1, WP_006293368.1, WP_006293369.1, WP_006293370.1, WP_040590649.1, WP_006292582.1, WP_006292928.1, WP_006293830.1, WP_048349257.1, WP_040590479.1, WP_040590535.1, WP_006292557.1, WP_081442803.1, WP_006293301.1, WP_006293665.1, WP_006293270.1, WP_006293271.1, WP_006293272.1, WP_006293273.1, WP_006293371.1, WP_081442812.1, WP_040590378.1, WP_006293095.1, WP_006293608.1, WP_040590582.1, WP_006293074.1, WP_006293321.1, WP_006293322.1, WP_006293323.1